# Cyanoamino acid metabolism - Listeria ivanovii subsp. londoniensis WSLC 30167
KEGG pathway lia00460
Organism: Listeria ivanovii subsp. londoniensis WSLC 30167 (Prokaryotes > Bacteria > Bacilli > Listeria)
Genes are placed on KEGG's reference pathway by orthology. The organism may not use every step.
Class: Metabolism > Metabolism of other amino acids

Reactions:
- L-Asparagine => L-Aspartate. L-Asparagine + H2O <=> L-Aspartate + Ammonia (R00485, EC 3.5.1.1). Catalysed by L-asparaginase: JL58_10315.
- Dhurrin => (S)-4-Hydroxymandelonitrile. Dhurrin + H2O <=> (S)-4-Hydroxymandelonitrile + beta-D-Glucose (R10035, EC 3.2.1.21). Catalysed by beta-glucosidase: JL58_05795, JL58_08445, JL58_09190; beta-glucosidase: JL58_01925.
- Glycine <=> L-Serine. 5,10-Methylenetetrahydrofolate + Glycine + H2O <=> Tetrahydrofolate + L-Serine (R00945, EC 2.1.2.1). Catalysed by glycine hydroxymethyltransferase: JL58_13110.
- Prunasin => Mandelonitrile. Prunasin + H2O <=> Mandelonitrile + D-Glucose (R02558, EC 3.2.1.21). Catalysed by beta-glucosidase: JL58_05795, JL58_08445, JL58_09190; beta-glucosidase: JL58_01925.
- Amygdalin => Prunasin. Prunasin + D-Glucose <=> Amygdalin + H2O (R02985, EC 3.2.1.21). Catalysed by beta-glucosidase: JL58_05795, JL58_08445, JL58_09190; beta-glucosidase: JL58_01925.
- Lotaustralin => (2R)-2-Hydroxy-2-methylbutanenitrile. Lotaustralin + H2O <=> (2R)-2-Hydroxy-2-methylbutanenitrile + beta-D-Glucose (R10039, EC 3.2.1.21). Catalysed by beta-glucosidase: JL58_05795, JL58_08445, JL58_09190; beta-glucosidase: JL58_01925.
- Linamarin => Acetone cyanohydrin. Linamarin + H2O <=> Acetone cyanohydrin + beta-D-Glucose (R10040, EC 3.2.1.21). Catalysed by beta-glucosidase: JL58_05795, JL58_08445, JL58_09190; beta-glucosidase: JL58_01925.
